One subsystem of bin_024 (David-Lee86/min-com-choc), a genome-scale metabolic model of an organism or community that the file does not name: 4 reactions and 6 genes.

1. D-Mannose 6-phosphate 1,6-phosphomutase
   D-mannopyranose 6-phosphate => α-D-mannose 1-phosphate  (cytosol)
   Genes: bin_024_contig88_5142_6572_-

2. GTP:alpha-D-mannose-1-phosphate guanylyltransferase
   H+ + α-D-mannose 1-phosphate + GTP => GDP-α-D-mannose + diphosphate  (cytosol)
   Genes: bin_024_contig21_6390_7796_+

3. D-mannose-6-phosphate aldose-ketose-isomerase
   D-mannopyranose 6-phosphate <=> β-D-fructofuranose 6-phosphate  (cytosol)
   Genes: bin_024_contig21_6390_7796_+

4. beta-D-Glucose 6-phosphate ketol-isomerase
   α-D-glucose 6-phosphate <=> β-D-fructofuranose 6-phosphate  (cytosol)
   Genes: (bin_024_contig68_32890_33291_+) or (bin_024_contig68_31492_32490_+) or (bin_024_contig68_32523_32756_+) or (bin_024_contig68_30858_31763_+)

Genes: bin_024_contig88_5142_6572_-, bin_024_contig21_6390_7796_+, bin_024_contig68_32890_33291_+, bin_024_contig68_31492_32490_+, bin_024_contig68_32523_32756_+, bin_024_contig68_30858_31763_+

Subsystem: GDP-mannose biosynthesis